A KEGG organism pathway
Organism: Bacillus sp. ABP14 (Prokaryotes > Bacteria > Bacilli > Bacillus)
Genes are placed on KEGG's reference pathway by orthology. The organism may not use every step.
Only part of this genome's gene assignments is listed here.

Reactions
* L-Glutamate => N-Acetyl-L-glutamate. Acetyl-CoA + L-Glutamate <=> CoA + N-Acetyl-L-glutamate (R00259, EC 2.3.1.1). Catalysed by amino-acid N-acetyltransferase: BGI23_04340.
* Carbamoyl phosphate => L-Citrulline. Carbamoyl phosphate + L-Ornithine <=> Orthophosphate + L-Citrulline (R01398, EC 2.1.3.3). Catalysed by ornithine carbamoyltransferase: BGI23_02140.
* L-Arginine <=> L-Citrulline. L-Arginine + H2O <=> L-Citrulline + Ammonia (R00552, EC 3.5.3.6). Catalysed by arginine deiminase: BGI23_02135.

This pathway is Arginine biosynthesis - Bacillus sp. ABP14.
KEGG pathway baap00220
Class: Metabolism > Amino acid metabolism

Modules complete in this genome
* Ornithine biosynthesis, glutamate => ornithine (M00028)
